One subsystem of Model Exported from COBRA Toolbox (ashi198/GSMM_internship), a genome-scale metabolic model of an organism or community that the file does not name: 7 reactions and 13 genes.

- NADH + H+ + Cyclohexanone <=> NAD+ + Cyclohexanol in the unknownCompartment1. cyclohexanol:NAD+ oxidoreductase, encoded by WP_029223568.1 or WP_017109528.1 or WP_102300145.1 or WP_102300288.1 or WP_102294884.1. Included by getKEGGModelForOrganism (using HMMs)
- NADPH + Oxygen + H+ + Cyclohexanone <=> H2O + NADP+ + epsilon-Caprolactone in the unknownCompartment1. Cyclohexanone,NADPH:oxygen oxidoreductase (6-hydroxylating 1,2-lactonizing), encoded by WP_102300314.1. Included by getKEGGModelForOrganism (using HMMs)
- H2O + NADP+ + Adipate semialdehyde <=> NADPH + H+ + Adipate in the unknownCompartment1. 6-oxohexanoate:NADP+ oxidoreductase, encoded by WP_102296976.1 or WP_102300153.1. Included by getKEGGModelForOrganism (using HMMs)
- H2O + 5-Carboxy-2-pentenoyl-CoA <=> (3S)-3-Hydroxyadipyl-CoA in the unknownCompartment1. (3S)-3-hydroxyacyl-CoA hydro-lyase, encoded by WP_009848167.1 or WP_198592813.1 or WP_010439547.1 or WP_102297522.1. Included by getKEGGModelForOrganism (using HMMs)
- NAD+ + (3S)-3-Hydroxyadipyl-CoA <=> NADH + H+ + 3-Oxoadipyl-CoA in the unknownCompartment1. (S)-3-hydroxyacyl-CoA:NAD+ oxidoreductase, encoded by WP_009848167.1 or WP_198592813.1. Included by getKEGGModelForOrganism (using HMMs)
- [N-(6-Aminohexanoyl)]n <=> N-(6-Aminohexanoyl)-6-aminohexanoate in the unknownCompartment1. R10979, encoded by WP_102295892.1. Included by getKEGGModelForOrganism (using HMMs)
- H2O + N-(6-Aminohexanoyl)-6-aminohexanoate <=> 2 6-Aminohexanoate in the unknownCompartment1. N-(6-aminohexanoyl)-6-aminohexanoate amidohydrolase, encoded by WP_102295892.1. Included by getKEGGModelForOrganism (using HMMs)

Genes: WP_102295892.1, WP_029223568.1, WP_017109528.1, WP_102300145.1, WP_102300288.1, WP_102294884.1, WP_102300314.1, WP_102296976.1, WP_102300153.1, WP_009848167.1, WP_198592813.1, WP_010439547.1, WP_102297522.1

Subsystem: Caprolactam degradation